Taurine and hypotaurine metabolism in Cryptococcus neoformans var. neoformans serotype D (strain JEC21 / ATCC MYA-565)
Subsystem of Path2Models BMID000000140372, a genome-scale metabolic model of Cryptococcus neoformans var. neoformans serotype D (strain JEC21 / ATCC MYA-565). It holds 6 reactions and 12 genes.
The model assigns no subsystems; reactions are grouped by the KEGG pathway of their KEGG reaction, so a group may be only a fragment of its pathway. Arrows are two-way because the pipeline did not curate directions.

1. L-glutamate:NAD+ oxidoreductase (deaminating) (MNXR32818_i), EC 1.4.1.2, 1.4.1.3, 1.4.1.4
   H2O + NAD(+) + L-glutamate <-> H(+) + NADH(2-) + NH4(+) + 2-oxoglutarate  (intracellular)
   Genes: CND00180 or CNC00920 or CNJ02910 or CNM00360

2. L-Alanine:NAD+ oxidoreductase (deaminating) (MNXR621_i), EC 1.4.1.1
   H2O + L-alanine zwitterion + NAD(+) <-> H(+) + NADH(2-) + NH4(+) + pyruvate  (intracellular)
   Genes: CNG01490 or CNL05470

3. 3-Sulfo-L-alanine carboxy-lyase (taurine-forming) (MNXR3211_i), EC 4.1.1.-, 4.1.1.15, 4.1.1.29
   H(+) + L-cysteate(1-) <-> CO(2) + taurine  (intracellular)
   Genes: CNH03700 or CNL03700

4. 3-Sulfino-L-alanine carboxy-lyase (MNXR215_i), EC 4.1.1.15, 4.1.1.29
   H(+) + 3-sulfino-L-alanine <-> CO(2) + hypotaurine zwitterion  (intracellular)
   Genes: CNH03700 or CNL03700

5. (5-L-glutamyl)-peptide:taurine 5-glutamyltransferase (MNXR59275_i), EC 2.3.2.2
   taurine + (5-L-Glutamyl)-peptide <-> a peptide + 5-Glutamyl-taurine  (intracellular)
   Genes: CNC05010 or CND01560 or CNG04350

6. ATP:acetate phosphotransferase (MNXR390_i), EC 2.7.2.1, 2.7.2.15
   acetyl phosphate(2-) + ADP <-> acetate + ATP  (intracellular)
   Genes: CNN01560

Genes: CND00180, CNC00920, CNJ02910, CNM00360, CNH03700, CNL03700, CNC05010, CND01560, CNG04350, CNN01560, CNG01490, CNL05470